Acylglycerides metabolism in Homo sapiens
Subsystem of blankName (QuantitativeBiology/ai-hackathon-humangem), a genome-scale metabolic model of Homo sapiens. It holds 21 reactions and 38 genes.

1. MAR00001, EC 3.1.1.34, 3.1.1.23
   chylomicron → chylomicron remnant + 77243 TAG-chylomicron pool  (extracellular)
   Genes: MGLL or ABHD12 or SDC1 or ABHD6 or LPL or GPIHBP1
   Evidence: PMID 3942763, 1279089, 5057882, 8728311, 16200213

2. triacylglycerol acylhydrolase (MAR00002), EC 3.1.1.34
   H2O + TAG-chylomicron pool → 1,2-diacylglycerol-chylomicron pool + fatty acid-chylomicron pool  (extracellular)
   Genes: LPL

3. 1,2-diacyl-sn-glycerol acylhydrolase (MAR00003), EC 3.1.1.3
   1,2-diacylglycerol-chylomicron pool + H2O → 1-acylglycerol-chylomicron pool + fatty acid-chylomicron pool  (extracellular)
   Genes: PNPLA4 or LIPE or PNPLA3 or LIPG or AADAC or DAGLA or DAGLB or LIPC or CEL or PNLIP or PNPLA2 or LIPF or PNLIPRP1 or PNLIPRP3 or PNLIPRP2
   Evidence: PMID 11040182, 1379598, 11812220, 15224187

4. 1-acylglycerol acylhydrolase (MAR00005), EC 3.1.1.23
   1-acylglycerol-chylomicron pool + H2O → glycerol + fatty acid-chylomicron pool  (cytosol)
   Genes: MGLL or ABHD12 or ABHD6
   Evidence: PMID 2318975, 15272052, 8526865, 889853, 9341166

5. sn-Glycerol-3-phosphate:(acceptor) 2-oxidoreductase (MAR00449), EC 1.1.5.3
   FAD + sn-glycerol-3-phosphate → DHAP + FADH2  (mitochondria)
   Genes: GPD2
   Evidence: PMID 11955283, 2115809, 2923620, 3338458, 340460, 8401296, 8549872, 8579375, 9171333, 9244403, 9559543, 7821823, 8687421, 8163052

6. 1,2-diacyl-sn-glycerol acylhydrolase (MAR00668), EC 3.1.1.3
   1,2-diacylglycerol-LD-PI pool + H2O → 1-acylglycerol-LD-PI pool + H+ + fatty acid pool  (cytosol)
   Genes: PNPLA4 or LIPE or PNPLA3 or LIPG or AADAC or DAGLA or DAGLB or LIPC or CEL or PNLIP or PNPLA2 or LIPF or PNLIPRP1 or PNLIPRP3 or PNLIPRP2
   Evidence: PMID 11812220, 15224187

7. 1-acylglycerol acylhydrolase (MAR00683), EC 3.1.1.23
   1-acylglycerol-LD-PI pool + H2O → glycerol + H+ + fatty acid pool  (cytosol)
   Genes: MGLL or ABHD12 or ABHD6
   Evidence: PMID 15272052, 8526865, 889853, 9341166

8. 1,2-diacyl-sn-glycerol acylhydrolase (MAR00669), EC 3.1.1.3
   1,2-diacylglycerol-LD-PC pool + H2O → 1-acylglycerol-LD-PC pool + H+ + fatty acid pool  (cytosol)
   Genes: PNPLA4 or LIPE or PNPLA3 or LIPG or AADAC or DAGLA or DAGLB or LIPC or CEL or PNLIP or PNPLA2 or LIPF or PNLIPRP1 or PNLIPRP3 or PNLIPRP2
   Evidence: PMID 11812220, 15224187

9. 1-acylglycerol acylhydrolase (MAR00680), EC 3.1.1.23
   1-acylglycerol-LD-PC pool + H2O → glycerol + H+ + fatty acid pool  (cytosol)
   Genes: MGLL or ABHD12 or ABHD6
   Evidence: PMID 15272052, 8526865, 889853, 9341166

10. 1,2-diacyl-sn-glycerol acylhydrolase (MAR00670), EC 3.1.1.3
   1,2-diacylglycerol-LD-PE pool + H2O → 1-acylglycerol-LD-PE pool + H+ + fatty acid pool  (cytosol)
   Genes: PNPLA4 or LIPE or PNPLA3 or LIPG or AADAC or DAGLA or DAGLB or LIPC or CEL or PNLIP or PNPLA2 or LIPF or PNLIPRP1 or PNLIPRP3 or PNLIPRP2
   Evidence: PMID 11812220, 15224187

11. 1-acylglycerol acylhydrolase (MAR00681), EC 3.1.1.23
   1-acylglycerol-LD-PE pool + H2O → glycerol + H+ + fatty acid pool  (cytosol)
   Genes: MGLL or ABHD12 or ABHD6
   Evidence: PMID 15272052, 8526865, 889853, 9341166

12. 1,2-diacyl-sn-glycerol acylhydrolase (MAR00671), EC 3.1.1.3
   1,2-diacylglycerol-LD-PS pool + H2O → 1-acylglycerol-LD-PS pool + H+ + fatty acid pool  (cytosol)
   Genes: PNPLA4 or LIPE or PNPLA3 or LIPG or AADAC or DAGLA or DAGLB or LIPC or CEL or PNLIP or PNPLA2 or LIPF or PNLIPRP1 or PNLIPRP3 or PNLIPRP2
   Evidence: PMID 11812220, 15224187

13. 1-acylglycerol acylhydrolase (MAR00682), EC 3.1.1.23
   1-acylglycerol-LD-PS pool + H2O → glycerol + H+ + fatty acid pool  (cytosol)
   Genes: MGLL or ABHD12 or ABHD6
   Evidence: PMID 15272052, 8526865, 889853, 9341166

14. 1,2-diacyl-sn-glycerol acylhydrolase (MAR00672), EC 3.1.1.3
   1,2-diacylglycerol-LD-SM pool + H2O → 1-acylglycerol-LD-SM pool + H+ + fatty acid pool  (cytosol)
   Genes: PNPLA4 or LIPE or PNPLA3 or LIPG or AADAC or DAGLA or DAGLB or LIPC or CEL or PNLIP or PNPLA2 or LIPF or PNLIPRP1 or PNLIPRP3 or PNLIPRP2
   Evidence: PMID 11812220, 15224187

15. 1-acylglycerol acylhydrolase (MAR00684), EC 3.1.1.23
   1-acylglycerol-LD-SM pool + H2O → glycerol + H+ + fatty acid pool  (cytosol)
   Genes: MGLL or ABHD12 or ABHD6
   Evidence: PMID 15272052, 8526865, 889853, 9341166

16. Acyl-CoA:glycerone-phosphate O-acyltransferase (MAR07588), EC 2.3.1.42
   DHAP + acyl-CoA pool → acylglycerone-phosphate + CoA  (cytosol)
   Genes: GNPAT

17. ATP:1,2-diacylglycerol 3-phosphotransferase (MAR00604), EC 2.7.1.107
   1,2-diacylglycerol-LD-TAG pool + ATP → ADP + H+ + phosphatidate-LD-TAG pool  (cytosol)
   Genes: DGKG or DGKA or DGKD or DGKH or DGKB or DGKQ or DGKZ or DGKE or DGKI or DGKK

18. acyl-CoA:1,2-diacyl-sn-glycerol O-acyltransferase (MAR00605), EC 2.3.1.20, 2.3.1.22
   1,2-diacylglycerol-LD-TAG pool + acyl-CoA pool → CoA + TAG-LD pool  (cytosol)
   Genes: DGAT2 or MOGAT3 or MOGAT1 or MOGAT2 or DGAT1
   Evidence: PMID 9789033

19. triacylglycerol acylhydrolase (MAR00665), EC 3.1.1.3
   H2O + TAG-LD pool → 1,2-diacylglycerol-LD-TAG pool + H+ + fatty acid pool  (cytosol)
   Genes: PNPLA4 or LIPE or PNPLA3 or LIPG or AADAC or DAGLA or DAGLB or LIPC or CEL or PNLIP or PNPLA2 or LIPF or PNLIPRP1 or PNLIPRP3 or PNLIPRP2
   Evidence: PMID 11812220, 15224187

20. 1,2-diacyl-sn-glycerol acylhydrolase (MAR00667), EC 3.1.1.3
   1,2-diacylglycerol-LD-TAG pool + H2O → 1-acylglycerol-LD-TG1 pool + H+ + fatty acid pool  (cytosol)
   Genes: PNPLA4 or LIPE or PNPLA3 or LIPG or AADAC or DAGLA or DAGLB or LIPC or CEL or PNLIP or PNPLA2 or LIPF or PNLIPRP1 or PNLIPRP3 or PNLIPRP2
   Evidence: PMID 11812220, 15224187

21. 1-acylglycerol acylhydrolase (MAR00679), EC 3.1.1.23
   1-acylglycerol-LD-TG1 pool + H2O → glycerol + H+ + fatty acid pool  (cytosol)
   Genes: MGLL or ABHD12 or ABHD6
   Evidence: PMID 15272052, 8526865, 889853, 9341166